One subsystem of KBase model GCF_000953635.1, a genome-scale metabolic model of Legionella micdadei: 55 reactions and 12 genes.
The model file names no subsystems; reactions are grouped by the subsystem or pathway that their identifiers have in BiGG, VMH, KEGG or MetaCyc, so a group may be only a fragment of its pathway.

reaction | equation | compartment | EC | gene rule | PMID
Glycerophosphodiester phosphodiesterase (Glycerophosphoglycerol) | H2O + Glycerophosphoglycerol → H+ + Glycerol-3-phosphate + Glycerol | cytosol | 3.1.4.46 | LMI_RS10060 and LMI_RS14560 | -
sn-Glycerol-3-phosphate:NADP+ 2-oxidoreductase | NADP + Glycerol-3-phosphate ⇌ NADPH + H+ + Glycerone-phosphate | cytosol | 1.1.1.94 | LMI_RS12020 | -
sn-Glycerol-3-phosphate:NAD+ 2-oxidoreductase | NAD + Glycerol-3-phosphate ⇌ NADH + H+ + Glycerone-phosphate | cytosol | 1.1.1.8, 1.1.1.94 | LMI_RS12020 | -
sn-Glycerol-3-phosphate:(acceptor) 2-oxidoreductase | FAD + H+ + Glycerol-3-phosphate ⇌ Glycerone-phosphate + FADH2 | cytosol | 1.1.5.3, 1.1.99.5 | LMI_RS08450 | -
glycerol-3-phosphate acyltransferase (C18:0) | H+ + Glycerol-3-phosphate + Octadecanoyl-ACP → ACP + 1-octadecanoyl-sn-glycerol 3-phosphate | cytosol | 2.3.1.15 | LMI_RS03625 and LMI_RS08060 | -
1-octadecanoyl-sn-glycerol 3-phosphate O-acyltransferase (n-C18:0) | 2 H+ + Octadecanoyl-ACP + 1-octadecanoyl-sn-glycerol 3-phosphate → ACP + 1,2-dioctadecanoyl-sn-glycerol 3-phosphate | cytosol | 2.3.1.51 | LMI_RS01425 | -
CDP-diacylglycerol synthetase (n-C18:0) | CTP + 1,2-dioctadecanoyl-sn-glycerol 3-phosphate ⇌ PPi + H+ + CDP-1,2-dioctadecanoylglycerol | cytosol | 2.7.7.41 | LMI_RS03860 | -
Phosphatidylserine syntase (n-C18:0) | L-Serine + CDP-1,2-dioctadecanoylglycerol → CMP + 2 H+ + phosphatidylserine dioctadecanoyl | cytosol | 2.7.8.8 | LMI_RS03755 | -
Phosphatidylserine decarboxylase (n-C18:0) | 2 H+ + phosphatidylserine dioctadecanoyl ⇌ CO2 + phosphatidylethanolamine dioctadecanoyl | cytosol | 4.1.1.65 | LMI_RS14575 | -
Phosphatidylglycerol synthase (n-C18:0) | Glycerol-3-phosphate + CDP-1,2-dioctadecanoylglycerol ⇌ CMP + Phosphatidylglycerophosphate dioctadecanoyl | cytosol | 2.7.8.5 | LMI_RS12110 | -
phosphatidylglycerol phosphate phosphatase (n-C18:0) | H2O + Phosphatidylglycerophosphate dioctadecanoyl → Phosphate + H+ + Phosphatidylglycerol dioctadecanoyl | cytosol | 3.1.3.27 | LMI_RS11315 | -
Phosphatidylglycerol synthase (n-C16:0) | Glycerol-3-phosphate + CDP-1,2-dihexadecanoylglycerol ⇌ CMP + Phosphatidylglycerophosphate dihexadecanoyl | cytosol | 2.7.8.5 | LMI_RS12110 | -
phosphatidylglycerol phosphate phosphatase (n-C16:0) | H2O + Phosphatidylglycerophosphate dihexadecanoyl → Phosphate + H+ + Phosphatidylglycerol dihexadecanoyl | cytosol | 3.1.3.27 | LMI_RS11315 | -
Phosphatidylglycerol synthase (n-C18:1) | Glycerol-3-phosphate + CDP-1,2-dioctadec-11-enoylglycerol ⇌ CMP + Phosphatidylglycerophosphate dioctadec-11-enoyl | cytosol | 2.7.8.5 | LMI_RS12110 | -
phosphatidylglycerol phosphate phosphatase (n-C18:1) | H2O + Phosphatidylglycerophosphate dioctadec-11-enoyl → Phosphate + H+ + Phosphatidylglycerol dioctadec-11-enoyl | cytosol | 3.1.3.27 | LMI_RS11315 | -
glycerol-3-phosphate acyltransferase (C12:0) | Glycerol-3-phosphate + Dodecanoyl-ACP → ACP + 1-dodecanoyl-sn-glycerol 3-phosphate | cytosol | 2.3.1.15 | LMI_RS03625 and LMI_RS08060 | -
1-tetradecanoyl-sn-glycerol 3-phosphate O-acyltransferase (n-C12:0) | H+ + Dodecanoyl-ACP + 1-dodecanoyl-sn-glycerol 3-phosphate → ACP + 1,2-didodecanoyl-sn-glycerol 3-phosphate | cytosol | 2.3.1.51 | LMI_RS01425 | -
CDP-diacylglycerol synthetase (n-C12:0) | CTP + 1,2-didodecanoyl-sn-glycerol 3-phosphate ⇌ PPi + H+ + CDP-1,2-didodecanoylglycerol | cytosol | 2.7.7.41 | LMI_RS03860 | -
Phosphatidylserine syntase (n-C12:0) | L-Serine + CDP-1,2-didodecanoylglycerol → CMP + 2 H+ + phosphatidylserine didodecanoyl | cytosol | 2.7.8.8 | LMI_RS03755 | -
Phosphatidylserine decarboxylase (n-C12:0) | 2 H+ + phosphatidylserine didodecanoyl ⇌ CO2 + phosphatidylethanolamine didodecanoyl | cytosol | 4.1.1.65 | LMI_RS14575 | -
Phosphatidylglycerol synthase (n-C12:0) | Glycerol-3-phosphate + CDP-1,2-didodecanoylglycerol ⇌ CMP + Phosphatidylglycerophosphate didodecanoyl | cytosol | 2.7.8.5 | LMI_RS12110 | -
phosphatidylglycerol phosphate phosphatase (n-C14:0) | H2O + Phosphatidylglycerophosphate didodecanoyl → Phosphate + H+ + Phosphatidylglycerol didodecanoyl | cytosol | 3.1.3.27 | LMI_RS11315 | -
glycerol-3-phosphate acyltransferase (C14:0) | Glycerol-3-phosphate + Myristoyl-ACP → ACP + 1-tetradecanoyl-sn-glycerol 3-phosphate | cytosol | 2.3.1.15 | LMI_RS03625 and LMI_RS08060 | -
1-tetradecanoyl-sn-glycerol 3-phosphate O-acyltransferase (n-C14:0) | H+ + Myristoyl-ACP + 1-tetradecanoyl-sn-glycerol 3-phosphate → ACP + 1,2-ditetradecanoyl-sn-glycerol 3-phosphate | cytosol | 2.3.1.51 | LMI_RS01425 | -
CDP-diacylglycerol synthetase (n-C14:0) | CTP + 1,2-ditetradecanoyl-sn-glycerol 3-phosphate ⇌ PPi + H+ + CDP-1,2-ditetradecanoylglycerol | cytosol | 2.7.7.41 | LMI_RS03860 | -
Phosphatidylserine syntase (n-C14:0) | L-Serine + CDP-1,2-ditetradecanoylglycerol → CMP + 2 H+ + phosphatidylserine ditetradecanoyl | cytosol | 2.7.8.8 | LMI_RS03755 | -
Phosphatidylserine decarboxylase (n-C14:0) | 2 H+ + phosphatidylserine ditetradecanoyl ⇌ CO2 + phosphatidylethanolamine ditetradecanoyl | cytosol | 4.1.1.65 | LMI_RS14575 | -
Phosphatidylglycerol synthase (n-C14:0) | Glycerol-3-phosphate + CDP-1,2-ditetradecanoylglycerol ⇌ CMP + Phosphatidylglycerophosphate ditetradecanoyl | cytosol | 2.7.8.5 | LMI_RS12110 | -
phosphatidylglycerol phosphate phosphatase (n-C14:0) | H2O + Phosphatidylglycerophosphate ditetradecanoyl → Phosphate + H+ + Phosphatidylglycerol ditetradecanoyl | cytosol | 3.1.3.27 | LMI_RS11315 | -
glycerol-3-phosphate acyltransferase (C18:1) | 2 H+ + Glycerol-3-phosphate + Octadecenoyl-ACP → ACP + 1-octadec-11-enoyl-sn-glycerol 3-phosphate | cytosol | 2.3.1.15 | LMI_RS03625 and LMI_RS08060 | -
1-octadec-7-enoyl-sn-glycerol 3-phosphate O-acyltransferase (n-C18:1) | H+ + Octadecenoyl-ACP + 1-octadec-11-enoyl-sn-glycerol 3-phosphate → ACP + 1,2-dioctadec-11-enoyl-sn-glycerol 3-phosphate | cytosol | 2.3.1.51 | LMI_RS01425 | -
CDP-diacylglycerol synthetase (n-C18:1) | CTP + 1,2-dioctadec-11-enoyl-sn-glycerol 3-phosphate ⇌ PPi + H+ + CDP-1,2-dioctadec-11-enoylglycerol | cytosol | 2.7.7.41 | LMI_RS03860 | -
Phosphatidylserine syntase (n-C18:1) | L-Serine + CDP-1,2-dioctadec-11-enoylglycerol → CMP + 2 H+ + phosphatidylserine dioctadec-11-enoyl | cytosol | 2.7.8.8 | LMI_RS03755 | -
Phosphatidylserine decarboxylase (n-C18:1) | 2 H+ + phosphatidylserine dioctadec-11-enoyl ⇌ CO2 + phosphatidylethanolamine dioctadec-11-enoyl | cytosol | 4.1.1.65 | LMI_RS14575 | -
Phosphatidylglycerol synthase (n-C14:1) | Glycerol-3-phosphate + CDP-1,2-ditetradec-7-enoylglycerol ⇌ CMP + Phosphatidylglycerophosphate ditetradec-7-enoyl | cytosol | 2.7.8.5 | LMI_RS12110 | -
phosphatidylglycerol phosphate phosphatase (n-C14:1) | H2O + Phosphatidylglycerophosphate ditetradec-7-enoyl → Phosphate + H+ + Phosphatidylglycerol ditetradec-7-enoyl | cytosol | 3.1.3.27 | LMI_RS11315 | -
glycerol-3-phosphate acyltransferase (C14:1) | 2 H+ + Glycerol-3-phosphate + Tetradecenoyl-ACP → ACP + 1-tetradec-7-enoyl-sn-glycerol 3-phosphate | cytosol | 2.3.1.15 | LMI_RS03625 and LMI_RS08060 | -
1-tetradec-7-enoyl-sn-glycerol 3-phosphate O-acyltransferase (n-C14:1) | H+ + Tetradecenoyl-ACP + 1-tetradec-7-enoyl-sn-glycerol 3-phosphate → ACP + 1,2-ditetradec-7-enoyl-sn-glycerol 3-phosphate | cytosol | 2.3.1.51 | LMI_RS01425 | -
CDP-diacylglycerol synthetase (n-C14:1) | CTP + 1,2-ditetradec-7-enoyl-sn-glycerol 3-phosphate ⇌ PPi + H+ + CDP-1,2-ditetradec-7-enoylglycerol | cytosol | 2.7.7.41 | LMI_RS03860 | -
Phosphatidylserine syntase (n-C14:1) | L-Serine + CDP-1,2-ditetradec-7-enoylglycerol → CMP + 2 H+ + phosphatidylserine ditetradec-7-enoyl | cytosol | 2.7.8.8 | LMI_RS03755 | -
Phosphatidylserine decarboxylase (n-C14:1) | 2 H+ + phosphatidylserine ditetradec-7-enoyl ⇌ CO2 + phosphatidylethanolamine ditetradec-7-enoyl | cytosol | 4.1.1.65 | LMI_RS14575 | -
glycerol-3-phosphate acyltransferase (C16:1) | 2 H+ + Glycerol-3-phosphate + Hexadecenoyl-ACP → ACP + 1-hexadec-9-enoyl-sn-glycerol 3-phosphate | cytosol | 2.3.1.15 | LMI_RS03625 and LMI_RS08060 | -
1-hexadec-7-enoyl-sn-glycerol 3-phosphate O-acyltransferase (n-C16:1) | H+ + Hexadecenoyl-ACP + 1-hexadec-9-enoyl-sn-glycerol 3-phosphate → ACP + 1,2-dihexadec-9-enoyl-sn-glycerol 3-phosphate | cytosol | 2.3.1.51 | LMI_RS01425 | -
CDP-diacylglycerol synthetase (n-C16:1) | CTP + 1,2-dihexadec-9-enoyl-sn-glycerol 3-phosphate ⇌ PPi + H+ + CDP-1,2-dihexadec-9-enoylglycerol | cytosol | 2.7.7.41 | LMI_RS03860 | -
Phosphatidylserine syntase (n-C16:1) | L-Serine + CDP-1,2-dihexadec-9-enoylglycerol → CMP + 2 H+ + phosphatidylserine dihexadec-9-enoyl | cytosol | 2.7.8.8 | LMI_RS03755 | -
Phosphatidylserine decarboxylase (n-C16:1) | 2 H+ + phosphatidylserine dihexadec-9-enoyl ⇌ CO2 + phosphatidylethanolamine dihexadec-9enoyl | cytosol | 4.1.1.65 | LMI_RS14575 | -
Phosphatidylglycerol synthase (n-C16:1) | Glycerol-3-phosphate + CDP-1,2-dihexadec-9-enoylglycerol ⇌ CMP + Phosphatidylglycerophosphate dihexadec-9-enoyl | cytosol | 2.7.8.5 | LMI_RS12110 | -
phosphatidylglycerol phosphate phosphatase (n-C16:1) | H2O + Phosphatidylglycerophosphate dihexadec-9-enoyl → Phosphate + H+ + Phosphatidylglycerol dihexadec-9-enoyl | cytosol | 3.1.3.27 | LMI_RS11315 | -
glycerol-3-phosphate acyltransferase (C16:0) | 2 H+ + Glycerol-3-phosphate + Palmitoyl-ACP → ACP + 1-hexadecanoyl-sn-glycerol 3-phosphate | cytosol | 2.3.1.15 | LMI_RS03625 and LMI_RS08060 | -
1-hexadecanoyl-sn-glycerol 3-phosphate O-acyltransferase (n-C16:0) | H+ + Palmitoyl-ACP + 1-hexadecanoyl-sn-glycerol 3-phosphate → ACP + 1,2-dihexadecanoyl-sn-glycerol 3-phosphate | cytosol | 2.3.1.51 | LMI_RS01425 | -
CDP-diacylglycerol synthetase (n-C16:0) | CTP + 1,2-dihexadecanoyl-sn-glycerol 3-phosphate ⇌ PPi + H+ + CDP-1,2-dihexadecanoylglycerol | cytosol | 2.7.7.41 | LMI_RS03860 | -
Phosphatidylserine syntase (n-C16:0) | L-Serine + CDP-1,2-dihexadecanoylglycerol → CMP + 2 H+ + phosphatidylserine dihexadecanoyl | cytosol | 2.7.8.8 | LMI_RS03755 | -
Phosphatidylserine decarboxylase (n-C16:0) | 2 H+ + phosphatidylserine dihexadecanoyl ⇌ CO2 + phosphatidylethanolamine dihexadecanoyl | cytosol | 4.1.1.65 | LMI_RS14575 | -
sn-Glycero-3-phosphocholine glycerophosphohydrolase | H2O + Glycerophosphocholine → H+ + Glycerol-3-phosphate + Choline | cytosol | 3.1.4.2, 3.1.4.46 | LMI_RS14560 and LMI_RS10060 | -
sn-Glycero-3-phosphoethanolamine glycerophosphohydrolase | H2O + Glycerophosphoethanolamine → H+ + Glycerol-3-phosphate + Aminoethanol | cytosol | 3.1.4.2, 3.1.4.46 | LMI_RS10060 and LMI_RS14560 | -

Subsystem: Glycerophospholipid metabolism